bg11-EX_photon_e478.046-treatment_1h_31.5Context_Model (extrevaro/e-merlin): Amino Acid Metabolism
Organism: an organism or community that the file does not name
3 reactions and 3 genes.
The model file names no subsystems; reactions are grouped by the subsystem or pathway that their identifiers have in BiGG, VMH, KEGG or MetaCyc, so a group may be only a fragment of its pathway.

reaction | equation | compartment | EC | gene rule | PMID
L-alanine dehydrogenase | H+ + NADH + Pyruvate + Ammonium => H2O + NAD+ + L-Alanine | cytosol | 1.4.1.1 | SGL_RS02960 | -
PUTA3 | H2O + NAD+ + L-Glutamate 5-semialdehyde => 2 H+ + NADH + L-Glutamate | cytosol | 1.2.1.88, 1.5.1.12 | SGL_RS11170 | -
Ornithine transacetylase | L-Glutamate + N2-Acetyl-L-ornithine <=> N-Acetyl-L-glutamate + Ornithine | cytosol | 2.3.1.35 | SGL_RS10330 | -